A KEGG organism pathway
Organism: Prochlorococcus marinus NATL1A (Prokaryotes > Bacteria > Cyanobacteriota > Prochlorococcus)
Projected from a reference pathway through KEGG orthologs, so not all of it need apply to this organism.

[Genes]
  ddpX (NATL1_07931): D-ala-D-ala dipeptidase [K08641; EC 3.4.13.22]
  ddlA (NATL1_17261): D-alanine--D-alanine ligase [K01921; EC 6.3.2.4]
  alr (NATL1_19731): putative Alanine racemase [K01775; EC 5.1.1.1]
  murF (NATL1_06661): UDP-N-acetylmuramoylalanyl-D-glutamyl-2,6-diaminopimelate--D-alanyl-D-alanyl ligase [K01929; EC 6.3.2.10]
  mraY (NATL1_21931): Putativephospho-N-acetylmuramoyl-pentapeptide-transferase [K01000; EC 2.7.8.13]
  murG (NATL1_02731): Undecaprenyl-PP-MurNAc-pentapeptide-UDPGlcNAc GlcNAc transferase [K02563; EC 2.4.1.227]
  NATL1_07971: putative carboxypeptidase [K07260; EC 3.4.17.14]

This pathway is Vancomycin resistance - Prochlorococcus marinus NATL1A.
KEGG pathway pme01502
Class: Human Diseases > Drug resistance: antimicrobial
